One subsystem of AGORA2 Helicobacter pylori GAM103Bi, a genome-scale metabolic model of Helicobacter pylori GAM103Bi, version 2.01: 26 reactions and 32 genes.
Reactions are grouped by the subsystem they have in other AGORA2 strains.

- 1-Pyrroline-4-hydroxy-2-carboxylate + Water + proton <-> 2,5-Dioxopentanoate + Ammonium in the cytoplasm. 1-Pyrroline-4-hydroxy-2-carboxylate aminohydrolase (decyclizing) (EC 3.5.4.22), encoded by HMPREF1393_RS04870.
- 5-Deoxyadenosine + Water -> 5-deoxyribose + Adenine in the cytoplasm. 5-deoxyadenosine nuclosidase, no gene assigned.
- N(2)-acetyl-L-ornithine + Carbamoyl phosphate -> N-Acetyl-L-citrulline + hydrogenphosphate in the cytoplasm. N-acetylornithine carbamoyltransferase (EC 2.1.3.9), encoded by HMPREF1393_RS03105 or WP_001925787.1.
- S-Adenosyl-L-methionine + proton -> S-Adenosylmethioninamine + Carbon dioxide in the cytoplasm. Adenosylmethionine Decarboxylase (EC 4.1.1.50), no gene assigned.
- 4-Guanidinobutanamide + Water -> 4-Guanidinobutanoate + Ammonium in the cytoplasm. amidase (EC 3.5.1.4), encoded by HMPREF1393_RS03410.
- 4-Aminobutanoate + L-arginine <-> 4-Guanidinobutanoate + Ornithine in the cytoplasm. L-Arginine:glycine amidinotransferase, encoded by HMPREF1393_RS04815 or WP_002206766.1.
- 2-Oxoglutarate + Ornithine -> L-Glutamate 5-semialdehyde + L-glutamate in the cytoplasm. ornithine transaminase (EC 2.6.1.13), no gene assigned.
- Water + 2-Phenylacetamide -> Ammonium + phenylacetate in the cytoplasm. amidase (EC 3.5.1.4), encoded by HMPREF1393_RS03410.
- Acetamide + Water -> Acetate + Ammonium in the cytoplasm. amidase (EC 3.5.1.4), encoded by HMPREF1393_RS03410.
- Acrylamide + Water -> acrylate + Ammonium in the cytoplasm. amidase (EC 3.5.1.4), encoded by HMPREF1393_RS03410.
- L-arginine + proton -> agmatinium(2+) + Carbon dioxide in the cytoplasm. arginine decarboxylase (EC 4.1.1.19), encoded by WP_001926534.1 or HMPREF1393_RS08105.
- agmatinium(2+) + Water -> N-Carbamoylputrescine + Ammonium in the cytoplasm. Agmantine deiminase (EC 3.5.3.12), encoded by HMPREF1393_RS09360.
- creatinine + Water + proton <-> N-Methylhydantoin + Ammonium in the cytoplasm. Creatinine iminohydrolase, encoded by HMPREF1393_RS07185 or WP_000825030.1 or HMPREF1393_RS07175.
- 2-Oxoglutarate + erythro-4-hydroxy-L-glutamate(1-) -> 4-hydroxy-2-oxoglutarate(2-) + L-glutamate in the cytoplasm. L-Erythro-4-Hydroxyglutamate:2-Oxoglutarate Aminotransferase (EC 2.6.1.1), encoded by HMPREF1393_RS04430 or WP_001926045.1.
- 4-hydroxy-2-oxoglutarate(2-) <-> glyoxylate + Pyruvate in the cytoplasm. 2-dehydro-3-deoxy-phosphogluconate aldolase (EC 4.1.2.14), encoded by (HMPREF1393_RS07950 and HMPREF1393_RS07950) or HMPREF1393_RS07950.
- gamma-glutamyl-gamma-butyraldehyde + Water + Nicotinamide adenine dinucleotide phosphate <-> gamma-glutamyl-gamma aminobutyric acid + 2 proton + Nicotinamide adenine dinucleotide phosphate - reduced in the cytoplasm. gamma-glutamyl-gamma aminobutyric acid dehydrogenase (EC 1.2.1.-), encoded by WP_001926251.1 or HMPREF1393_RS06175.
- gamma-glutamyl-gamma-butyraldehyde + Water + Nicotinamide adenine dinucleotide <-> gamma-glutamyl-gamma aminobutyric acid + 2 proton + Nicotinamide adenine dinucleotide - reduced in the cytoplasm. Gamma-glutamyl-gamma aminobutyric acid dehydrogenase, NAD (EC 1.2.1.-), encoded by HMPREF1393_RS06175 or WP_001926251.1.
- ATP + Reduced glutathione + Spermidine -> ADP + Glutathionylspermidine + proton + hydrogenphosphate in the cytoplasm. Glutathionylspermidine synthetase (EC 6.3.1.8), encoded by WP_001924478.1.
- 5-Methylthioadenosine + Water -> 5-Methylthio-D-ribose + Adenine in the cytoplasm. methylthioadenosine nucleosidase (EC 3.2.2.16), no gene assigned.
- Nicotinamide adenine dinucleotide phosphate + L-proline <-> 1-Pyrroline-5-carboxylate + 2 proton + Nicotinamide adenine dinucleotide phosphate - reduced in the cytoplasm. L-ProlineNADP+ 5-oxidoreductase (EC 1.5.1.2), encoded by HMPREF1393_RS06025 or WP_001926227.1.
- Nicotinamide adenine dinucleotide + L-proline -> 1-Pyrroline-5-carboxylate + 2 proton + Nicotinamide adenine dinucleotide - reduced in the cytoplasm. L-ProlineNAD+ 5-Oxidoreductase (EC 1.5.1.2, 1.5.99.8), encoded by HMPREF1393_RS06025 or WP_001926227.1.
- Flavin adenine dinucleotide oxidized + L-proline -> 1-Pyrroline-5-carboxylate + Flavin adenine dinucleotide reduced + proton in the cytoplasm. Proline Dehydrogenase (EC 1.5.-.-, 1.5.99.8), encoded by HMPREF1393_RS09390.
- trans-4-hydroxy-L-proline + Flavin adenine dinucleotide oxidized <-> L-1-Pyrroline-3-hydroxy-5-carboxylate + Flavin adenine dinucleotide reduced + proton in the cytoplasm. Proline dehydrogenase (trans-4-Hydroxy-L-proline) (EC 1.5.99.8), encoded by HMPREF1393_RS09390.
- Putrescine + Spermidine <-> trimethylenediaminium + Homospermidine in the cytoplasm. Spermidine:putrescine 4-aminobutyltransferase, encoded by WP_025452318.1.
- 2 Putrescine <-> Homospermidine + Ammonium in the cytoplasm. Putrescine:putrescine 4-aminobutyltransferase (ammonia-forming), encoded by WP_025452318.1.
- Water + 2 proton + Urea -> Carbon dioxide + 2 Ammonium in the cytoplasm. urease (EC 3.5.1.5), encoded by (HMPREF1393_RS09485 and HMPREF1393_RS09485 and HMPREF1393_RS09480) or (HMPREF1393_RS09455 and (HMPREF1393_RS09465 or WP_001895498.1) and (WP_000238762.1 or HMPREF1393_RS09460) and (WP_000583025.1 or HMPREF1393_RS09470)) or HMPREF1393_RS06360.

Subsystem: Arginine and proline metabolism